One subsystem of 1262907.0 (lanl/friendlyNets), a genome-scale metabolic model of Mycoplasma sp. CAG:877: 3 reactions.
The model file names no subsystems; reactions are grouped by the subsystem or pathway that their identifiers have in BiGG, VMH, KEGG or MetaCyc, so a group may be only a fragment of its pathway.

1. RXN-8629, EC 1.8.1.4
   DIHYDROLIPOYL-GCVH + NAD → PROTEIN-LIPOYLLYSINE + NADH + H+  (cytosol)

2. glycine:H-protein-lipoyllysine oxidoreductase (decarboxylating, acceptor-amino-methylating), EC 1.4.4.2
   Glycine + H+ + PROTEIN-LIPOYLLYSINE → CO2 + AMINOMETHYLDIHYDROLIPOYL-GCVH  (cytosol)

3. [protein]-8-S-aminomethyldihydrolipoyllysine:tetrahydrofolate aminomethyltransferase (ammonia-forming), EC 2.1.2.10
   AMINOMETHYLDIHYDROLIPOYL-GCVH + Tetrahydrofolate → NH3 + 5-10-Methylenetetrahydrofolate + DIHYDROLIPOYL-GCVH  (cytosol)

Subsystem: glycine biosynthesis II